One subsystem of Diaphorobacter-nitroreducens (paromita98/RECONSTRUCTION-OF-GENOME-SCALE-METABOLIC-MODEL), a genome-scale metabolic model of Diaphorobacter nitroreducens: 34 reactions and 26 genes.

reaction | equation | compartment | EC | gene rule | PMID
L-Glutamate:NAD+ oxidoreductase (deaminating) | H2O + NAD + L-Glutamate <=> H+ + NH3 + NADH + 2-Oxoglutarate | cytosol | 1.4.1.3 | NZ_CP016278_1_2264237_2265577 | -
(S)-alpha-hydroxyglutarate dehydrogenase | NAD + (S)-2-Hydroxyglutarate <=> H+ + NADH + 2-Oxoglutarate | cytosol | 1.1.1.399 | NZ_CP016278_1_2350828_2349602 | -
rxn11732 | NAD + 2-Hydroxyglutarate <=> H+ + NADH + 2-Oxoglutarate | cytosol | 1.1.1.399 | NZ_CP016278_1_2350828_2349602 | -
KETOGLUTREDUCT-RXN | NAD + (R)-2-Hydroxyglutarate <=> H+ + NADH + 2-Oxoglutarate | cytosol | 1.1.1.399 | NZ_CP016278_1_2350828_2349602 | -
(S)-3-Hydroxybutanoyl-CoA:NAD+ oxidoreductase | NAD + (S)-3-Hydroxybutyryl-CoA <=> H+ + NADH + Acetoacetyl-CoA | cytosol | 1.1.1.35 | NZ_CP016278_1_3775333_3777411 or NZ_CP016278_1_683472_685577 | -
Acetyl-CoA:acetyl-CoA C-acetyltransferase | 2 Acetyl-CoA <=> CoA + Acetoacetyl-CoA | cytosol | 2.3.1.9 | NZ_CP016278_1_1199726_1200907 or NZ_CP016278_1_1257000_1255831 or NZ_CP016278_1_2636002_2634809 or NZ_CP016278_1_3091537_3090332 or NZ_CP016278_1_3112547_3111384 or NZ_CP016278_1_3206280_3207449 or NZ_CP016278_1_3730617_3731780 or NZ_CP016278_1_3777578_3778768 or NZ_CP016278_1_3934413_3935609 or NZ_CP016278_1_685629_686795 or NZ_CP016278_1_824498_825670 | -
Acetoacetyl-CoA:acetate CoA-transferase | Acetate + Acetoacetyl-CoA <=> Acetyl-CoA + Acetoacetate | cytosol | 2.8.3.1, 2.8.3.8 | (NZ_CP016278_1_1166246_1165617 or NZ_CP016278_1_3933684_3934307) and NZ_CP016278_1_1166960_1165629 | -
butanoyl-CoA:acetyl-CoA C-butanoyltransferase | Acetyl-CoA + Butyryl-CoA <=> CoA + 3-Oxohexanoyl-CoA | cytosol | 2.3.1.9, 2.3.1.16 | NZ_CP016278_1_1199735_1200904 or NZ_CP016278_1_824498_825670 | -
(S)-Hydroxyhexanoyl-CoA:NAD+ oxidoreductase | NAD + (S)-Hydroxyhexanoyl-CoA <=> H+ + NADH + 3-Oxohexanoyl-CoA | cytosol | 1.1.1.35 | NZ_CP016278_1_3775333_3777411 or NZ_CP016278_1_683472_685577 | -
Butanoyl-CoA:acetate CoA-transferase | Acetate + Butyryl-CoA <=> Acetyl-CoA + Butyrate | cytosol | 2.8.3.1, 2.8.3.8 | (NZ_CP016278_1_1166246_1165617 or NZ_CP016278_1_3933684_3934307) and NZ_CP016278_1_1166960_1165629 | -
3-hydroxy-5-oxohexanoyl-CoA:acetate CoA-transferase | H+ + Acetyl-CoA + 3-Hydroxy-5-oxohexanoate <=> Acetate + 3-Hydroxy-5-oxohexanoyl-CoA | cytosol | 2.8.3.1, 2.8.3.8 | (NZ_CP016278_1_1166246_1165617 or NZ_CP016278_1_3933684_3934307) and NZ_CP016278_1_1166960_1165629 | -
Acyl-CoA:acetate CoA-transferase | Acetate + Acyl-CoA => H+ + Acetyl-CoA + Alkanate | cytosol | 2.8.3.1, 2.8.3.8 | (NZ_CP016278_1_1166246_1165617 or NZ_CP016278_1_3933684_3934307) and NZ_CP016278_1_1166960_1165629 | -
Acetyl-CoA:hexanoate-CoA transferase | Acetyl-CoA + Hexanoate <=> Acetate + Hexanoyl-CoA | cytosol | 2.8.3.1, 2.8.3.8 | (NZ_CP016278_1_1166246_1165617 or NZ_CP016278_1_3933684_3934307) and NZ_CP016278_1_1166960_1165629 | -
(S)-3-Hydroxybutanoyl-CoA hydro-lyase | (S)-3-Hydroxybutyryl-CoA <=> H2O + Crotonyl-CoA | cytosol | 4.2.1.150 | - | -
(3R)-3-Hydroxybutanoyl-CoA hydro-lyase | (R)-3-Hydroxybutanoyl-CoA <=> H2O + Crotonyl-CoA | cytosol | 4.2.1.150 | - | -
rxn03874 | H2O + H+ + Crotonyl-CoA <=> 3-Hydroxybutanoyl-CoA | cytosol | 4.2.1.150 | - | -
Butyryl-CoA dehydrogenase (Etf complex) | 2 NADH + Crotonyl-CoA + 2 Oxidizedferredoxin => 2 NAD + Butyryl-CoA + 2 Reducedferredoxin | cytosol | 1.3.1.109 | NZ_CP016278_1_1114588_1115733 or NZ_CP016278_1_3084849_3083740 or NZ_CP016278_1_3114427_3115554 or NZ_CP016278_1_3726821_3728005 or NZ_CP016278_1_3732605_3733732 or NZ_CP016278_1_375256_374084 | -
(S)-3-Hydroxyhexadecanoyl-CoA:NAD+ oxidoreductase | NAD + (S)-3-Hydroxyhexadecanoyl-CoA <=> H+ + NADH + 3-Oxopalmitoyl-CoA | cytosol | 1.1.1.35 | NZ_CP016278_1_3775333_3777411 or NZ_CP016278_1_683472_685577 | -
(S)-3-Hydroxydodecanoyl-CoA:NAD+ oxidoreductase | NAD + (S)-3-Hydroxydodecanoyl-CoA <=> H+ + NADH + 3-Oxododecanoyl-CoA | cytosol | 1.1.1.35 | NZ_CP016278_1_3775333_3777411 or NZ_CP016278_1_683472_685577 | -
(S)-Hydroxydecanoyl-CoA:NAD+ oxidoreductase | NAD + (S)-Hydroxydecanoyl-CoA <=> H+ + NADH + 3-Oxodecanoyl-CoA | cytosol | 1.1.1.35 | NZ_CP016278_1_3775333_3777411 or NZ_CP016278_1_683472_685577 | -
(S)-Hydroxyoctanoyl-CoA:NAD+ oxidoreductase | NAD + (S)-Hydroxyoctanoyl-CoA <=> H+ + NADH + 3-Oxooctanoyl-CoA | cytosol | 1.1.1.35 | NZ_CP016278_1_3775333_3777411 or NZ_CP016278_1_683472_685577 | -
3alpha,7alpha,24-trihydroxy-5beta-cholestanoyl-CoA:NAD+ oxidoreductase | NAD + 3alpha,7alpha,24-Trihydroxy-5beta-cholestanoyl-CoA <=> H+ + NADH + 3alpha,7alpha-Dihydroxy-5beta-24-oxocholestanoyl-CoA | cytosol | 1.1.1.35 | NZ_CP016278_1_3775333_3777411 or NZ_CP016278_1_683472_685577 | -
3alpha,7alpha,12alpha,24-tetrahydroxy-5beta-cholestanoyl-CoA:NAD+ oxidoreductase | NAD + 3alpha,7alpha,12alpha,24-Tetrahydroxy-5beta-cholestanoyl-CoA <=> H+ + NADH + 3alpha,7alpha,12alpha-Trihydroxy-5beta-24-oxocholestanoyl-CoA | cytosol | 1.1.1.35 | NZ_CP016278_1_3775333_3777411 or NZ_CP016278_1_683472_685577 | -
3alpha,7alpha,12alpha,24-tetrahydroxy-5beta-cholestanoyl-CoA:NAD+ oxidoreductase | NAD + (24R,25R)-3alpha,7alpha,12alpha,24-Tetrahydroxy-5beta-cholestan-26- oyl-CoA <=> H+ + NADH + 3alpha,7alpha,12alpha-Trihydroxy-5beta-24-oxocholestanoyl-CoA | cytosol | 1.1.1.35 | NZ_CP016278_1_3775333_3777411 or NZ_CP016278_1_683472_685577 | -
(3S)-3-Hydroxyacyl-CoA:NAD+ oxidoreductase | NAD + (Hydroxymethylphenyl)succinyl-CoA <=> H+ + NADH + Benzoylsuccinyl-CoA | cytosol | 1.1.1.35 | NZ_CP016278_1_3775333_3777411 or NZ_CP016278_1_683472_685577 | -
(S)-3-hydroxyacyl-CoA:NAD+ oxidoreductase | H+ + NADH + 3-Oxoadipyl-CoA => NAD + (3S)-3-Hydroxyadipyl-CoA | cytosol | 1.1.1.35 | NZ_CP016278_1_3775333_3777411 or NZ_CP016278_1_683472_685577 | -
(3S)-3-Hydroxyacyl-CoA:NAD+ oxidoreductase | NAD + (S)-3-Hydroxyacyl-CoA <=> H+ + NADH + 3-Oxoacyl-CoA | cytosol | 1.1.1.35 | NZ_CP016278_1_3775333_3777411 or NZ_CP016278_1_683472_685577 | -
(S)-3-Hydroxytetradecanoyl-CoA:NAD+ oxidoreductase | H+ + NADH + 3-Oxotetradecanoyl-CoA => NAD + (S)-3-Hydroxytetradecanoyl-CoA | cytosol | 1.1.1.35 | NZ_CP016278_1_3775333_3777411 or NZ_CP016278_1_683472_685577 | -
rxn07680 | NAD + 3-Hydroxy-OPC8-CoA <=> H+ + NADH + 3-Oxo-OPC8-CoA | cytosol | 1.1.1.35 | NZ_CP016278_1_3775333_3777411 or NZ_CP016278_1_683472_685577 | -
rxn07684 | NAD + 3-Hydroxy-OPC6-CoA <=> H+ + NADH + 3-Oxo-OPC6-CoA | cytosol | 1.1.1.35 | NZ_CP016278_1_3775333_3777411 or NZ_CP016278_1_683472_685577 | -
rxn07688 | NAD + 3-Hydroxy-OPC4-CoA <=> H+ + NADH + 3-Oxo-OPC4-CoA | cytosol | 1.1.1.35 | NZ_CP016278_1_3775333_3777411 or NZ_CP016278_1_683472_685577 | -
3-hydroxy-5-methylhex-4-enoyl-CoA:NAD+ oxidoreductase | NAD + 3-Hydroxy-5-methylhex-4-enoyl-CoA <=> H+ + NADH + 5-Methyl-3-oxo-4-hexenoyl-CoA | cytosol | 1.1.1.35 | NZ_CP016278_1_3775333_3777411 or NZ_CP016278_1_683472_685577 | -
3-hydroxyacyl-CoA dehydrogenase (3-oxooctadecanoyl-CoA) | NAD + (S)-3-Hydroxyoctadecanoyl-CoA => H+ + NADH + 3-Oxostearoyl-CoA | cytosol | 1.1.1.35 | NZ_CP016278_1_3775333_3777411 or NZ_CP016278_1_683472_685577 | -
3-Hydroxy-2-methylpropanoate:NAD+ oxidoreductase | NAD + (2R)-3-hydroxy-2-methylpropanoate <=> H+ + NADH + (2S)-2-methyl-3-oxopropanoate | cytosol | 1.1.1.35 | NZ_CP016278_1_3775333_3777411 or NZ_CP016278_1_683472_685577 or NZ_CP016278_1_1116333_1117208 | -

Genes: NZ_CP016278_1_1199726_1200907, NZ_CP016278_1_1257000_1255831, NZ_CP016278_1_2636002_2634809, NZ_CP016278_1_3091537_3090332, NZ_CP016278_1_3112547_3111384, NZ_CP016278_1_3206280_3207449, NZ_CP016278_1_3730617_3731780, NZ_CP016278_1_3777578_3778768, NZ_CP016278_1_3934413_3935609, NZ_CP016278_1_685629_686795, NZ_CP016278_1_824498_825670, NZ_CP016278_1_2264237_2265577, NZ_CP016278_1_1199735_1200904, NZ_CP016278_1_1166246_1165617, NZ_CP016278_1_3933684_3934307, NZ_CP016278_1_1166960_1165629, NZ_CP016278_1_3775333_3777411, NZ_CP016278_1_683472_685577, NZ_CP016278_1_2350828_2349602, NZ_CP016278_1_1116333_1117208, NZ_CP016278_1_1114588_1115733, NZ_CP016278_1_3084849_3083740, NZ_CP016278_1_3114427_3115554, NZ_CP016278_1_3726821_3728005, NZ_CP016278_1_3732605_3733732, NZ_CP016278_1_375256_374084

Subsystem: L-glutamate degradation V (via hydroxyglutarate)